Klebsiella_oxytoca_Metacyc (JunGeng/Microbiota-D3): anhydromuropeptides recycling I
Organism: Klebsiella oxytoca
12 reactions and 16 genes.

1. anhydro-N-acetylmuramoyl-L-alanine amidase;1,6-anhydro-N-acetylmuramoyl-L-alanine amidase (RXN0-5225), EC 3.5.1.28
   GlcNAc-1,6-anhMurNAc-L-Ala-gamma-D-Glu-DAP-D-Ala + H2O -> N-acetyl-beta-D-glucosamine-1,6-anhydro-N-acetyl-beta-D-muramate + L-alanyl-gamma-D-glutamyl-meso-2,6-diaminopimeloyl-D-alanine  (system)
   Genes: WP_014837943.1 or WP_032747986.1

2. beta-N-acetylhexosaminidase;glcNAc-1,6-anhMurNAcaminidase (RXN0-5226), EC 3.2.1.52
   N-acetyl-beta-D-glucosamine-1,6-anhydro-N-acetyl-beta-D-muramate + H2O -> 1,6-anhydro-N-acetyl-beta-muramate + N-acetyl-beta-D-glucosamine  (system)
   Genes: WP_025106915.1

3. anhydro-N-acetylmuramic acid kinase (RXN0-4621), EC 2.7.1.170
   ATP + 1,6-anhydro-N-acetyl-beta-muramate + H2O -> ADP + N-acetyl-D-muramate 6-phosphate + H+  (system)
   Genes: WP_032748924.1

4. N-acetylmuramic acid 6-phosphate etherase (RXN0-4641), EC 4.2.1.126
   N-acetyl-D-muramate 6-phosphate + H2O <-> (R)-lactate + N-Acetyl-D-glucosamine 6-phosphate  (system)
   Genes: WP_009654080.1 or WP_032694461.1

5. N-acetylglucosamine-6-phosphate deacetylase (NAG6PDEACET-RXN), EC 3.5.1.25
   N-Acetyl-D-glucosamine 6-phosphate + H2O -> acetate + D-Glucosamine phosphate  (system)
   Genes: WP_014228413.1

6. phosphoglucosamine mutase (5.4.2.10-RXN), EC 5.4.2.10
   D-Glucosamine phosphate <-> alpha-D-glucosamine 1-phosphate  (system)
   Genes: WP_014226977.1

7. glucosamine-1-phosphate N-acetyltransferase;glucosamine-1-phosphate acetyltransferase (2.3.1.157-RXN), EC 2.3.1.157
   acetyl-CoA + alpha-D-glucosamine 1-phosphate -> CoA + N-acetyl-alpha-D-glucosamine 1-phosphate + H+  (system)
   Genes: WP_047722785.1

8. UDP-N-acetylglucosamine pyrophosphorylase;N-acetylglucosamine-1-phosphate uridylyltransferase;N-acetylglucosamine-1-phosphate uridyltransferase;UDP-N-acetylglucosamine diphosphorylase (NAG1P-URIDYLTRANS-RXN), EC 2.7.7.23
   N-acetyl-alpha-D-glucosamine 1-phosphate + H+ + UTP -> diphosphate + UDP-N-acetyl-alpha-D-glucosamine  (system)
   Genes: WP_047722785.1

9. UDP-N-acetylglucosamine 1-carboxyvinyltransferase;UDP-N-acetylglucosamine enolpyruvyl transferase (UDPNACETYLGLUCOSAMENOLPYRTRANS-RXN), EC 2.5.1.7
   phosphoenolpyruvate + UDP-N-acetyl-alpha-D-glucosamine -> phosphate + UDP-N-acetyl-alpha-D-glucosamine-enolpyruvate  (system)
   Genes: WP_004854569.1

10. UDP-N-acetylenolpyruvylglucosamine reductase;UDP-N-acetylenolpyruvoylglucosamine reductase (UDPNACETYLMURAMATEDEHYDROG-RXN), EC 1.3.1.98
   NADPH + H+ + UDP-N-acetyl-alpha-D-glucosamine-enolpyruvate -> NADP+ + UDP-N-acetyl-alpha-D-muramate  (system)
   Genes: WP_032750009.1

11. UDP-N-acetylmuramate--L-alanyl-gamma-D-glutamyl-meso-2,6-diaminoheptandioate ligase;UDP-N-acetylmuramate:L-alanyl-gamma-D-glutamyl-meso-diaminopimelate ligase (RXN0-2361), EC 6.3.2.45
   ATP + L-alanyl-gamma-D-glutamyl-meso-diaminopimelate + UDP-N-acetyl-alpha-D-muramate -> ADP + H+ + phosphate + UDP-N-acetyl-alpha-D-muramoyl-L-alanyl-gamma-D-glutamyl-meso-2,6-diaminopimelate  (system)
   Genes: WP_004098056.1

12. peptidoglycan LD-carboxypeptidase;muramoyltetrapeptide carboxypeptidase;L,D-carboxypeptidase (RXN0-5227), EC 3.4.17.13
   L-alanyl-gamma-D-glutamyl-meso-2,6-diaminopimeloyl-D-alanine + H2O -> D-alanine + L-alanyl-gamma-D-glutamyl-meso-diaminopimelate  (system)
   Genes: WP_004122922.1 or WP_014229799.1 or WP_025107227.1 or WP_047723644.1